AGORA2 Ruminococcaceae nov ERR1022448: Reactions with no subsystem
Organism: Ruminococcaceae nov ERR1022448
2 reactions and 5 genes.

1. ATP synthase (four protons for one ATP) (ATPS4), EC 3.6.3.14
   ADP [cytosol] + 4 H+ [extracellular space] + phosphate [cytosol] -> ATP [cytosol] + H2O [cytosol] + 3 H+ [cytosol]
   Genes: unknown genes and ERR1022448.contigs.RAST.CDS.1723 and ERR1022448.contigs.RAST.CDS.1721 and unknown gene and ERR1022448.contigs.RAST.CDS.1722 and unknown gene and ERR1022448.contigs.RAST.CDS.1719 and ERR1022448.contigs.RAST.CDS.1720

2. bio1
   0.0030965 10-Formyltetrahydrofolate + 0.0030965 2-Demethylmenaquinone 8 + 0.0030965 5-Methyltetrahydrofolate + 0.0030965 acyl carrier protein + 0.025011 Peptidoglycan polymer (n subunits) + 0.0030965 Adenosylcobalamin + 0.42793 L-alanine + 0.0030965 S-Adenosyl-L-methionine + 0.2467 L-arginine + 0.20083 L-asparagine + 0.20083 L-aspartate + 40.1102 ATP + 0.0030965 calcium(2+) + 0.0030965 Chloride + 0.010648 cardiolipin (tetraoctadecanoyl, n-C18:0) + 0.010648 cardiolipin (14-methyl-hexadecanoyl, anteiso-C17) + 0.010648 cardiolipin (15-methyl-hexadecanoyl, iso-C17) + 0.0030965 CoA + 0.0030965 Co2+ + 0.084104 CTP + 0.0030965 Cu2+ + 0.076147 L-cysteine + 0.020197 dATP + 0.011849 dCTP + 0.011849 dGTP + DNA replication + 0.020197 dTTP + 0.0030965 FAD + 0.0030965 Fe2+ + 0.0030965 Fe3+ + 0.21909 L-glutamine + 0.21909 L-glutamate + 0.50987 Glycine + 0.001806 glycerol teichoic acid (n=45), linked, unsubstituted + 0.001806 glycerol teichoic acid (n=45), linked, D-ala substituted + 0.001806 glycerol teichoic acid (n=45), linked, glucose substituted + 0.0030965 Reduced glutathione + 0.13541 GTP + 35.5403 H2O + 0.079264 L-histidine + 0.2418 L-isoleucine + 0.0030965 potassium + 0.37539 L-leucine + 0.28544 L-lysine + 0.1278 L-methionine + 0.0030965 magnesium + 0.0030965 Mn2+ + 0.0030965 Menaquinone 8 + 0.0030965 NAD+ + 0.0030965 NADP+ + 0.010648 phosphatidylethanolamine (dioctadecanoyl, n-C18:0) + 0.010648 Phosphatidylethanolamine (14-methyl-hexadecanoyl, anteiso-C17) + 0.010648 Phosphatidylethanolamine (15-methyl-hexadecanoyl, iso-C17) + 0.010648 Phosphatidylglycerol (dioctadecanoyl, n-C18:0) + 0.010648 Phosphatidylglycerol (14-methyl-hexadecanoyl, anteiso-C17) + 0.010648 Phosphatidylglycerol (15-methyl-hexadecanoyl, iso-C17) + 0.15452 L-phenylalanine + 0.0030965 Protoheme + 0.18435 L-proline + Protein biosynthesis + 0.0030965 Putrescine + 0.0030965 Pyridoxal 5-phosphate + 0.0030965 Ubiquinone-8 + 0.0030965 Riboflavin + RNA transcription + 0.17946 L-serine + 0.0030965 Siroheme + 0.0030965 sulfate + 0.0030965 Spermidine + 0.001885 minor teichoic acid (acetylgalactosamine glucose phosphate, n=30) + 0.0030965 5,6,7,8-Tetrahydrofolate + 0.0030965 Thiamine diphosphate + 0.21107 L-threonine + 0.047202 L-tryptophan + 0.12068 L-tyrosine + 0.025011 Undecaprenyl diphosphate + 0.090832 UTP + 0.35223 L-valine + 0.0030965 Zinc -> 0.025011 Peptidoglycan polymer (n-1 subunits) + 40 ADP + 0.0030965 apoprotein + Produced biomass + 0.0030965 Cobinamide + 0.0030965 5,6-Dimethylbenzimidazole + 40 H+ + 39.9969 phosphate + 0.48461 Diphosphate  (cytosol)